Biosynthesis of unsaturated fatty acids in Acidobacterium capsulatum (strain ATCC 51196 / DSM 11244 / JCM 7670)
Subsystem of Path2Models BMID000000141393, a genome-scale metabolic model of Acidobacterium capsulatum (strain ATCC 51196 / DSM 11244 / JCM 7670). It holds 10 reactions and 12 genes.
The model assigns no subsystems; reactions are grouped by the KEGG pathway of their KEGG reaction, so a group may be only a fragment of its pathway. Arrows are two-way because the pipeline did not curate directions.

1. R07765, EC 1.3.1.93
   H(+) + NADH(2-) + (2E)-Octadecenoyl-[acp] ⇌ Octadecanoyl-[acyl-carrier protein] + NAD(+)  (intracellular)
   Genes: ACP_1013

2. Acyl-[acyl-carrier-protein],hydrogen-donor:oxygen oxidoreductase, EC 1.14.19.2
   Oleoyl-[acyl-carrier protein] + 2 H2O + an oxidized electron acceptor ⇌ Octadecanoyl-[acyl-carrier protein] + AH2 + dioxygen  (intracellular)
   Genes: ACP_1837

3. steroyl-CoA,hydrogen-donor:oxygen oxidoreductase, EC 1.14.19.1
   2 H(+) + 2 ferrocytochrome b5 + stearoyl-CoA(4-) + dioxygen ⇌ 2 ferricytochrome b5 + 2 H2O + oleoyl-CoA(4-)  (intracellular)
   Genes: ACP_1837 or MetaCyc_GKF4_1802_MONOMER

4. Oleoyl-CoA hydrolase, EC 3.1.2.-, 3.1.2.2, 3.1.2.20
   H2O + oleoyl-CoA(4-) ⇌ H(+) + CoA + oleate  (intracellular)
   Genes: ACP_0896

5. R07764, EC 4.2.1.134
   H2O + (2E)-Octadecenoyl-[acp] ⇌ 3-Hydroxyoctadecanoyl-[acp]  (intracellular)
   Genes: ACP_2637

6. R07763, EC 1.1.1.100
   H(+) + 3-Oxostearoyl-[acp] + NADPH ⇌ 3-Hydroxyoctadecanoyl-[acp] + NADP(+)  (intracellular)
   Genes: ACP_2458 or ACP_3287 or ACP_3303 or ACP_3397

7. R07759, EC 1.1.1.-, 1.1.1.211, 1.1.1.330
   H(+) + 3-oxooctadecanoyl-CoA(4-) + NADPH ⇌ 3-hydroxyoctadecanoyl-CoA(4-) + NADP(+)  (intracellular)
   Genes: ACP_2458 or ACP_3287 or ACP_3303 or ACP_3397

8. R07762, EC 2.3.1.179, 2.3.1.199, 2.3.1.41
   CO(2) + 3-Oxostearoyl-[acp] + holo-[acyl-carrier protein] ⇌ carboxyacetyl-[acyl-carrier protein] + palmitoyl-[acyl-carrier protein]  (intracellular)
   Genes: ACP_1776

9. Stearoyl-CoA hydrolase, EC 3.1.2.2, 3.1.2.20
   H2O + stearoyl-CoA(4-) ⇌ H(+) + CoA + stearate  (intracellular)
   Genes: ACP_0896

10. Palmitoyl-CoA hydrolase, EC 3.1.2.2, 3.1.2.22
   H2O + palmitoyl-CoA ⇌ H(+) + palmitate + CoA  (intracellular)
   Genes: ACP_0896 or ACP_0820 or ACP_2704